Folate metabolism in Succinatimonas hippei YIT 12066
Subsystem of AGORA 1.03 Succinatimonas hippei YIT 12066, a genome-scale metabolic model of Succinatimonas hippei YIT 12066. It holds 19 reactions and 13 genes.

1. 4-amino-4-deoxychorismate synthase, EC 2.6.1.85
   chorismate + L-glutamine -> 4-amino-4-deoxychorismate + L-glutamate(1-)  (cytosol)
   Genes: 762983.3.peg.740

2. dihydrofolate synthase, EC 6.3.2.12, 6.3.2.17
   ATP + Dihydropteroate + L-glutamate(1-) -> ADP + 7,8-Dihydrofolate + H+ + phosphate  (cytosol)
   Genes: 762983.3.peg.857

3. dihydrofolate reductase
   7,8-Dihydrofolate + NADP+ <-> Folate + NADPH  (cytosol)
   Genes: 762983.3.peg.35

4. Dihydrofolate Reductase, EC 1.5.1.3
   7,8-Dihydrofolate + H+ + NADPH <-> NADP+ + 5,6,7,8-Tetrahydrofolate  (cytosol)
   Genes: 762983.3.peg.35

5. TetrahydrofolateL-glutamate gamma-ligase (ADP-forming), EC 6.3.2.17
   ATP + L-glutamate(1-) + 5,6,7,8-Tetrahydrofolate -> ADP + H+ + phosphate + Tetrahydrofolyl-[Glu](2)  (cytosol)
   Genes: 762983.3.peg.857

6. Folylpolyglutamate Synthetase (10Fthf)
   10-Formyltetrahydrofolate + ATP + 4 L-glutamate(1-) -> 10-formyltetrahydrofolate-[Glu](5) + ADP + 3 H2O + H+ + phosphate  (cytosol)
   Genes: 762983.3.peg.857

7. alkaline phosphatase (Dihydroneopterin), EC 3.1.3.1
   7,8-dihydroneopterin 3-triphosphate(4-) + 3 H2O -> Dihydroneopterin + 2 H+ + 3 phosphate  (cytosol)
   Genes: 762983.3.peg.906

8. dihydroneopterin aldolase
   Dihydroneopterin -> 2-Amino-4-hydroxy-6-hydroxymethyl-7,8-dihydropteridine + glycolaldehyde  (cytosol)
   Genes: 762983.3.peg.195

9. dihydropteroate synthase
   2-Amino-4-hydroxy-6-hydroxymethyl-7,8-dihydropteridine + 4-Aminobenzoate -> Dihydropteroate + H2O  (cytosol)
   Genes: 762983.3.peg.1192 or 762983.3.peg.1992

10. 2-amino-4-hydroxy-6-hydroxymethyldihydropteridine diphosphokinase
   2-Amino-4-hydroxy-6-hydroxymethyl-7,8-dihydropteridine + ATP -> 2-Amino-4-hydroxy-6-hydroxymethyl-7,8-dihydropteridine diphosphate + AMP + H+  (cytosol)
   Genes: 762983.3.peg.196 or 762983.3.peg.241

11. dihydropteroate synthase, EC 2.5.1.15
   2-Amino-4-hydroxy-6-hydroxymethyl-7,8-dihydropteridine diphosphate + 4-Aminobenzoate -> Dihydropteroate + Diphosphate  (cytosol)
   Genes: 762983.3.peg.1192 or 762983.3.peg.1992

12. 5-Formethyltetrahydrofolate Cyclo-Ligase, EC 6.3.3.2
   5-formyltetrahydrofolate(2-) + ATP -> ADP + 5,10-Methenyltetrahydrofolate + phosphate  (cytosol)
   Genes: 762983.3.peg.1995

13. Methenyltetrahydrofolate Cyclohydrolase, EC 1.5.1.15, 3.5.4.9
   H2O + 5,10-Methenyltetrahydrofolate <-> 10-Formyltetrahydrofolate + H+  (cytosol)
   Genes: 762983.3.peg.1700

14. formyltetrahydrofolate deformylase, EC 3.5.1.10
   10-Formyltetrahydrofolate + H2O -> Formate + H+ + 5,6,7,8-Tetrahydrofolate  (cytosol)
   Genes: 762983.3.peg.448

15. Methylenetetrahydrofolate Dehydrogenase (NADP), EC 1.5.1.5
   5,10-Methylenetetrahydrofolate + NADP+ <-> 5,10-Methenyltetrahydrofolate + NADPH  (cytosol)
   Genes: 762983.3.peg.1700

16. GTP 7, 8-8, 9-Dihydrolase, EC 3.5.4.16
   GTP + H2O -> Formamidopyrimidine nucleoside triphosphate  (cytosol)
   Genes: 762983.3.peg.860

17. Formamidopyrimidine Nucleoside Triphosphate 7, 8-8, 9-Dihydrolase, EC 3.5.4.16
   Formamidopyrimidine nucleoside triphosphate + H2O -> 2,5-Diaminopyrimidine nucleoside triphosphate + Formate + H+  (cytosol)
   Genes: 762983.3.peg.860

18. GTP 7, 8-8, 9-Dihydrolase, EC 3.5.4.16
   2,5-Diaminopyrimidine nucleoside triphosphate -> 2,5-Diamino-6-(5-triphosphoryl-3,4-trihydroxy-2-oxopentyl)- amino-4-oxopyrimidine  (cytosol)
   Genes: 762983.3.peg.860

19. 2-Amino-4-Hydroxy-6- (Erythro-1, 2, 3-Trihydroxypropyl) Dihydropteridine Triphosphate 7, 8-8, 9-Dihydrolase, EC 3.5.4.16
   7,8-dihydroneopterin 3-triphosphate(4-) + H2O -> 2,5-Diamino-6-(5-triphosphoryl-3,4-trihydroxy-2-oxopentyl)- amino-4-oxopyrimidine  (cytosol)
   Genes: 762983.3.peg.860

Genes: 762983.3.peg.740, 762983.3.peg.906, 762983.3.peg.35, 762983.3.peg.857, 762983.3.peg.195, 762983.3.peg.1192, 762983.3.peg.1992, 762983.3.peg.1995, 762983.3.peg.448, 762983.3.peg.196, 762983.3.peg.241, 762983.3.peg.1700, 762983.3.peg.860